# Biosynthesis of secondary metabolites - Bifidobacterium longum subsp. longum GT15 (part 2 of 2)
KEGG pathway blz01110
Organism: Bifidobacterium longum subsp. longum GT15 (Prokaryotes > Bacteria > Actinomycetota > Bifidobacterium)
Projected from a reference pathway through KEGG orthologs, so not all of it need apply to this organism.
Only part of this genome's gene assignments is listed here.

Further reactions:
  Dimethylallyl diphosphate <=> 1-Hydroxy-2-methyl-2-butenyl 4-diphosphate. Dimethylallyl diphosphate + 2 Oxidized ferredoxin + H2O <=> 1-Hydroxy-2-methyl-2-butenyl 4-diphosphate + 2 Reduced ferredoxin + 2 H+ (R08210, EC 1.17.7.4). Catalysed by 4-hydroxy-3-methylbut-2-en-1-yl diphosphate reductase: BLGT_06655.
  L-Valine <=> 3-Methyl-2-oxobutanoic acid. L-Valine + Pyruvate <=> 3-Methyl-2-oxobutanoic acid + L-Alanine (R01215, EC 2.6.1.66). Catalysed by alanine-synthesizing transaminase: BLGT_05590.
  2-Oxoglutarate <=> Succinyl-CoA. 2-Oxoglutarate + CoA + NAD+ <=> Succinyl-CoA + CO2 + NADH + H+ (R08549, EC 1.2.1.105). Catalysed by dihydrolipoyl dehydrogenase: BLGT_03590.
  L-Glutamate <=> 2-Oxoglutarate. 2 L-Glutamate + NADP+ <=> L-Glutamine + 2-Oxoglutarate + NADPH + H+ (R00114, EC 1.4.1.13). Catalysed by glutamate synthase (NADPH) large chain: BLGT_04920; glutamate synthase (NADPH) small chain: gltD (BLGT_04925).
  L-Glutamate <=> L-Glutamyl 5-phosphate. ATP + L-Glutamate <=> ADP + L-Glutamyl 5-phosphate (R00239, EC 2.7.2.11). Catalysed by glutamate 5-kinase: BLGT_09410.
  L-Glutamate <=> N-Acetyl-L-glutamate. Acetyl-CoA + L-Glutamate <=> CoA + N-Acetyl-L-glutamate (R00259, EC 2.3.1.1). Catalysed by glutamate N-acetyltransferase / amino-acid N-acetyltransferase: BLGT_03645.
  N-Acetyl-L-glutamate <=> N-Acetyl-L-glutamate 5-phosphate. ATP + N-Acetyl-L-glutamate <=> ADP + N-Acetyl-L-glutamate 5-phosphate (R02649, EC 2.7.2.8). Catalysed by acetylglutamate kinase: BLGT_03650.
  3-Phospho-D-glycerate <=> 3-Phospho-D-glyceroyl phosphate. ATP + 3-Phospho-D-glycerate <=> ADP + 3-Phospho-D-glyceroyl phosphate (R01512, EC 2.7.2.3). Catalysed by phosphoglycerate kinase: pgk (BLGT_05615).
  3-Phospho-D-glycerate <=> 3-Phosphonooxypyruvate. 3-Phospho-D-glycerate + NAD+ <=> 3-Phosphonooxypyruvate + NADH + H+ (R01513, EC 1.1.1.95). Catalysed by D-3-phosphoglycerate dehydrogenase / 2-oxoglutarate reductase: BLGT_06920.
  L-Serine <=> Pyruvate. L-Serine <=> Pyruvate + Ammonia (R00220, EC 4.3.1.17, 4.3.1.19). Catalysed by L-serine dehydratase: BLGT_03875; threonine dehydratase: BLGT_00020.
  L-Serine <=> O-Phospho-L-serine. O-Phospho-L-serine + H2O <=> L-Serine + Orthophosphate (R00582, EC 3.1.3.3). Catalysed by phosphoserine phosphatase: BLGT_07850.
  O-Phospho-L-serine <=> 3-Phosphonooxypyruvate. O-Phospho-L-serine + 2-Oxoglutarate <=> 3-Phosphonooxypyruvate + L-Glutamate (R04173, EC 2.6.1.52). Catalysed by phosphoserine aminotransferase: BLGT_08575.
  L-Serine <=> L-Cysteine. L-Serine + Hydrogen sulfide <=> L-Cysteine + H2O (R00891, EC 4.2.1.22). Catalysed by cystathionine beta-synthase: BLGT_03090.
  L-Serine <=> L-Cystathionine. L-Serine + L-Homocysteine <=> L-Cystathionine + H2O (R01290, EC 4.2.1.22). Catalysed by cystathionine beta-synthase: BLGT_03090.
  L-Cystathionine <=> L-Homocysteine. L-Cystathionine + H2O <=> L-Homocysteine + Ammonia + Pyruvate (R01286, EC 4.4.1.13). Catalysed by cysteine-S-conjugate beta-lyase: BLGT_07330; cysteine-S-conjugate beta-lyase: BLGT_07900, BLGT_09505.
  2-(2'-Methylthio)ethylmalic acid <=> 3-(2'-Methylthio)ethylmalic acid (R08620, EC 4.2.1.170). Catalysed by 3-isopropylmalate/(R)-2-methylmalate dehydratase large subunit: BLGT_09545.
  2-Oxo-5-methylthiopentanoic acid <=> Homomethionine. 2-Oxo-5-methylthiopentanoic acid + L-Amino acid <=> Homomethionine + 2-Oxo acid (R08622, EC 2.6.1.-). Catalysed by branched-chain amino acid aminotransferase: BLGT_04825.
  L-Homocysteine <=> L-Methionine. 5-Methyltetrahydropteroyltri-L-glutamate + L-Homocysteine <=> Tetrahydropteroyltri-L-glutamate + L-Methionine (R04405, EC 2.1.1.14). Catalysed by 5-methyltetrahydropteroyltriglutamate--homocysteine methyltransferase: BLGT_05060.
  D-Glycerate <=> 2-Phospho-D-glycerate. D-Glycerate + ATP <=> 2-Phospho-D-glycerate + ADP (R08572, EC 2.7.1.165). Catalysed by glycerate 2-kinase: BLGT_04860.
  2-Phospho-D-glycerate <=> Phosphoenolpyruvate. 2-Phospho-D-glycerate <=> Phosphoenolpyruvate + H2O (R00658, EC 4.2.1.11). Catalysed by enolase 1/2/3: eno (BLGT_03845).
  2-Phospho-D-glycerate <=> 3-Phospho-D-glycerate (R01518, EC 5.4.2.11). Catalysed by 2,3-bisphosphoglycerate-dependent phosphoglycerate mutase: BLGT_06185, gpmA (BLGT_08595).
  Ammonia <=> L-Glutamine. L-Glutamine + H2O <=> L-Glutamate + Ammonia (R00256, EC 6.3.5.5). Catalysed by carbamoyl-phosphate synthase large subunit: BLGT_07380; carbamoyl-phosphate synthase small subunit: BLGT_07385.
  L-Proline <=> (S)-1-Pyrroline-5-carboxylate. L-Proline + NAD+ <=> (S)-1-Pyrroline-5-carboxylate + NADH + H+ (R01248, EC 1.5.1.2). Catalysed by pyrroline-5-carboxylate reductase: BLGT_04395.
  L-Proline <=> (S)-1-Pyrroline-5-carboxylate. L-Proline + NADP+ <=> (S)-1-Pyrroline-5-carboxylate + NADPH + H+ (R01251, EC 1.5.1.2). Catalysed by pyrroline-5-carboxylate reductase: BLGT_04395.
  Links sn-Glycerol 3-phosphate and Glycerol. sn-Glycerol 3-phosphate + H2O <=> Glycerol + Orthophosphate (R00841, EC 3.1.3.21). Catalysed by glycerol-1-phosphatase: BLGT_03720.
  Links D-Glyceraldehyde and D-Glycerate. D-Glyceraldehyde + NAD+ + H2O <=> D-Glycerate + NADH + H+ (R01752, EC 1.2.1.3). Catalysed by aldehyde dehydrogenase (NAD+): BLGT_03340.
  Phosphatidate <=> CDP-diacylglycerol. CTP + Phosphatidate <=> Diphosphate + CDP-diacylglycerol (R01799, EC 2.7.7.41). Catalysed by phosphatidate cytidylyltransferase: BLGT_05735.
  Phosphatidate <=> 1-Acyl-sn-glycerol 3-phosphate. Phosphatidate + CoA <=> 1-Acyl-sn-glycerol 3-phosphate + Acyl-CoA (R02241, EC 2.3.1.51). Catalysed by 1-acyl-sn-glycerol-3-phosphate acyltransferase: BLGT_06305.
  L-Glutamate 5-semialdehyde <=> L-Glutamyl 5-phosphate. L-Glutamate 5-semialdehyde + Orthophosphate + NADP+ <=> L-Glutamyl 5-phosphate + NADPH + H+ (R03313, EC 1.2.1.41). Catalysed by glutamate-5-semialdehyde dehydrogenase: BLGT_03800.
  N-Acetyl-L-glutamate 5-semialdehyde <=> N-Acetyl-L-glutamate 5-phosphate. N-Acetyl-L-glutamate 5-semialdehyde + Orthophosphate + NADP+ <=> N-Acetyl-L-glutamate 5-phosphate + NADPH + H+ (R03443, EC 1.2.1.38). Catalysed by N-acetyl-gamma-glutamyl-phosphate reductase: BLGT_03640.
  S-Adenosylmethioninamine + Putrescine <=> Spermidine. S-Adenosylmethioninamine + Putrescine <=> 5'-Methylthioadenosine + Spermidine (R01920, EC 2.5.1.16). Catalysed by spermidine synthase: BLGT_06605.
  sn-Glycerol 3-phosphate <=> Glycerone phosphate. sn-Glycerol 3-phosphate + NAD+ <=> Glycerone phosphate + NADH + H+ (R00842, EC 1.1.1.94). Catalysed by glycerol-3-phosphate dehydrogenase (NAD(P)+): BLGT_01780.
  sn-Glycerol 3-phosphate <=> Glycerone phosphate. sn-Glycerol 3-phosphate + NADP+ <=> Glycerone phosphate + NADPH + H+ (R00844, EC 1.1.1.94). Catalysed by glycerol-3-phosphate dehydrogenase (NAD(P)+): BLGT_01780.
  D-Ribulose 5-phosphate <=> D-Xylulose 5-phosphate (R01529, EC 5.1.3.1). Catalysed by ribulose-phosphate 3-epimerase: BLGT_05360.
  D-Fructose 1,6-bisphosphate <=> Glycerone phosphate + D-Glyceraldehyde 3-phosphate (R01068, EC 4.1.2.13). Catalysed by fructose-bisphosphate aldolase, class II: BLGT_00730.
  D-Glyceraldehyde 3-phosphate <=> Glycerone phosphate (R01015, EC 5.3.1.1). Catalysed by triosephosphate isomerase (TIM): BLGT_05610.
  D-Glyceraldehyde 3-phosphate <=> 3-Phospho-D-glyceroyl phosphate. D-Glyceraldehyde 3-phosphate + Orthophosphate + NAD+ <=> 3-Phospho-D-glyceroyl phosphate + NADH + H+ (R01061, EC 1.2.1.12). Catalysed by glyceraldehyde 3-phosphate dehydrogenase (phosphorylating): BLGT_06615.
  D-Glyceraldehyde 3-phosphate + D-Fructose 6-phosphate <=> D-Erythrose 4-phosphate + D-Xylulose 5-phosphate. D-Fructose 6-phosphate + D-Glyceraldehyde 3-phosphate <=> D-Erythrose 4-phosphate + D-Xylulose 5-phosphate (R01067, EC 2.2.1.1). Catalysed by transketolase: BLGT_05570.
  D-Glyceraldehyde 3-phosphate + Sedoheptulose 7-phosphate <=> D-Xylulose 5-phosphate + D-Ribose 5-phosphate. Sedoheptulose 7-phosphate + D-Glyceraldehyde 3-phosphate <=> D-Ribose 5-phosphate + D-Xylulose 5-phosphate (R01641, EC 2.2.1.1). Catalysed by transketolase: BLGT_05570.
  D-Ribose 5-phosphate <=> 5-Phospho-alpha-D-ribose 1-diphosphate. ATP + D-Ribose 5-phosphate <=> AMP + 5-Phospho-alpha-D-ribose 1-diphosphate (R01049, EC 2.7.6.1). Catalysed by ribose-phosphate pyrophosphokinase: BLGT_01365, BLGT_04150.
  D-Ribose 5-phosphate <=> D-Ribulose 5-phosphate (R01056, EC 5.3.1.6). Catalysed by ribose 5-phosphate isomerase A: BLGT_08755.
  D-Glyceraldehyde 3-phosphate + Sedoheptulose 7-phosphate <=> D-Erythrose 4-phosphate + D-Fructose 6-phosphate. Sedoheptulose 7-phosphate + D-Glyceraldehyde 3-phosphate <=> D-Erythrose 4-phosphate + D-Fructose 6-phosphate (R08575, EC 2.2.1.2). Catalysed by transaldolase: BLGT_05575.
  2-Oxoadipate <=> Glutaryl-CoA. 2-Oxoadipate + CoA + NAD+ <=> Glutaryl-CoA + CO2 + NADH + H+ (R01933, EC 1.2.1.-). Catalysed by dihydrolipoyl dehydrogenase: BLGT_03590.
  Indole <=> L-Tryptophan. L-Serine + Indole <=> L-Tryptophan + H2O (R00674, EC 4.2.1.20). Catalysed by tryptophan synthase alpha chain: BLGT_05350; tryptophan synthase beta chain: BLGT_05345.
  Propanoyl-CoA <=> (S)-Methylmalonyl-CoA. ATP + Propanoyl-CoA + HCO3- <=> ADP + Orthophosphate + (S)-Methylmalonyl-CoA (R01859, EC 6.4.1.3). Catalysed by propionyl-CoA carboxylase beta subunit: BLGT_09305; acetyl-CoA/propionyl-CoA/long-chain acyl-CoA carboxylase, biotin carboxylase, biotin carboxyl carrier protein: BLGT_03240, BLGT_09310.
  Prephenate <=> 3-(4-Hydroxyphenyl)pyruvate. Prephenate + NAD+ <=> 3-(4-Hydroxyphenyl)pyruvate + CO2 + NADH + H+ (R01728, EC 1.3.1.12). Catalysed by prephenate dehydrogenase: BLGT_06515.
  Isocitrate <=> Oxalosuccinate. Isocitrate + NADP+ <=> Oxalosuccinate + NADPH + H+ (R01899, EC 1.1.1.42). Catalysed by isocitrate dehydrogenase: BLGT_05780.
  Oxalosuccinate <=> 2-Oxoglutarate. Oxalosuccinate <=> 2-Oxoglutarate + CO2 (R00268, EC 1.1.1.42). Catalysed by isocitrate dehydrogenase: BLGT_05780.
  D-Glucose 1-phosphate <=> alpha-D-Glucose 6-phosphate (R00959, EC 5.4.2.2). Catalysed by phosphoglucomutase: BLGT_08725.
  alpha-D-Glucose 6-phosphate <=> beta-D-Glucose 6-phosphate (R02739, EC 5.1.3.15, 5.3.1.9). Catalysed by glucose-6-phosphate 1-epimerase: BLGT_01115; glucose-6-phosphate isomerase: BLGT_02180.
  beta-D-Glucose 6-phosphate <=> D-Glucono-1,5-lactone 6-phosphate. beta-D-Glucose 6-phosphate + NADP+ <=> D-Glucono-1,5-lactone 6-phosphate + NADPH + H+ (R02736, EC 1.1.1.363, 1.1.1.49). Catalysed by glucose-6-phosphate 1-dehydrogenase: BLGT_01245.
  D-Glucono-1,5-lactone 6-phosphate <=> 6-Phospho-D-gluconate. D-Glucono-1,5-lactone 6-phosphate + H2O <=> 6-Phospho-D-gluconate (R02035, EC 3.1.1.31). Catalysed by 6-phosphogluconolactonase: BLGT_01235.
  6-Phospho-D-gluconate <=> D-Ribulose 5-phosphate. 6-Phospho-D-gluconate + NADP+ <=> D-Ribulose 5-phosphate + CO2 + NADPH + H+ (R01528, EC 1.1.1.44). Catalysed by 6-phosphogluconate dehydrogenase: BLGT_01230.
  6-Phospho-D-gluconate <=> D-Ribulose 5-phosphate. 6-Phospho-D-gluconate + NAD+ <=> D-Ribulose 5-phosphate + CO2 + NADH + H+ (R10221, EC 1.1.1.343). Catalysed by 6-phosphogluconate dehydrogenase: BLGT_01230.
  beta-D-Glucose 6-phosphate <=> D-Glucono-1,5-lactone 6-phosphate. beta-D-Glucose 6-phosphate + NAD+ <=> D-Glucono-1,5-lactone 6-phosphate + NADH + H+ (R10907, EC 1.1.1.363). Catalysed by glucose-6-phosphate 1-dehydrogenase: BLGT_01245.
  alpha-D-Glucose 6-phosphate <=> beta-D-Fructose 6-phosphate (R02740, EC 5.3.1.9). Catalysed by glucose-6-phosphate isomerase: BLGT_02180.
  alpha-D-Glucose 6-phosphate <=> D-Fructose 6-phosphate (R13199, EC 5.3.1.9). Catalysed by glucose-6-phosphate isomerase: BLGT_02180.
  D-Glucose 1-phosphate <=> D-Glucose 6-phosphate (R08639, EC 5.4.2.2). Catalysed by phosphoglucomutase: BLGT_08725.
  D-Glucose 6-phosphate <=> D-Glucose. ATP + D-Glucose <=> ADP + D-Glucose 6-phosphate (R00299, EC 2.7.1.2). Catalysed by glucokinase: BLGT_06750, BLGT_08395.
  D-Gluconic acid <=> 6-Phospho-D-gluconate. ATP + D-Gluconic acid <=> ADP + 6-Phospho-D-gluconate (R01737, EC 2.7.1.12). Catalysed by gluconokinase: BLGT_00405.
  D-Glucose 6-phosphate <=> D-Fructose 6-phosphate (R00771, EC 5.3.1.9). Catalysed by glucose-6-phosphate isomerase: BLGT_02180.
  1D-myo-Inositol 3-phosphate <=> myo-Inositol. 1D-myo-Inositol 3-phosphate + H2O <=> myo-Inositol + Orthophosphate (R01187, EC 3.1.3.25). Catalysed by myo-inositol-1(or 4)-monophosphatase: BLGT_07830.
  Starch <=> D-Glucose 1-phosphate. Starch + Orthophosphate <=> Amylose + D-Glucose 1-phosphate (R02111, EC 2.4.1.1). Catalysed by glycogen phosphorylase: BLGT_00515; 4-alpha-glucanotransferase: BLGT_00855, BLGT_09050.
  Starch <=> Maltose + Dextrin. Starch <=> Dextrin + Maltose (R02112, EC 3.2.1.133). Catalysed by cyclomaltodextrinase / maltogenic alpha-amylase / neopullulanase: BLGT_04520.
  Maltodextrin <=> Maltose. Maltodextrin + H2O <=> Maltose (R11262, EC 3.2.1.133). Catalysed by cyclomaltodextrinase / maltogenic alpha-amylase / neopullulanase: BLGT_04520.
  L-Homoserine <=> O-Succinyl-L-homoserine. Succinyl-CoA + L-Homoserine <=> CoA + O-Succinyl-L-homoserine (R01777, EC 2.3.1.46). Catalysed by homoserine O-succinyltransferase/O-acetyltransferase: BLGT_01690.
  O-Succinyl-L-homoserine <=> Succinate + L-Cystathionine. O-Succinyl-L-homoserine + L-Cysteine <=> L-Cystathionine + Succinate (R03260, EC 2.5.1.48). Catalysed by cystathionine gamma-synthase: BLGT_03095.
  Succinate <=> Succinyl-CoA. ATP + Succinate + CoA <=> ADP + Orthophosphate + Succinyl-CoA (R00405, EC 6.2.1.5). Catalysed by succinyl-CoA synthetase alpha subunit: BLGT_05470; succinyl-CoA synthetase beta subunit: BLGT_05475.
  Succinate <=> Fumarate. Quinone + Succinate <=> Hydroquinone + Fumarate (R02164, EC 1.3.5.1). Catalysed by succinate dehydrogenase flavoprotein subunit: BLGT_04340; succinate dehydrogenase iron-sulfur subunit: BLGT_04335.
  L-Threonine <=> Glycine. L-Threonine <=> Glycine + Acetaldehyde (R00751, EC 4.1.2.48). Catalysed by threonine aldolase: BLGT_03455.
  L-Threonine <=> 2-Oxobutanoate. L-Threonine <=> 2-Oxobutanoate + Ammonia (R00996, EC 4.3.1.19). Catalysed by threonine dehydratase: BLGT_00020.
  Aminofructose 6-phosphate <=> Iminoerythrose 4-phosphate. Aminofructose 6-phosphate + D-Ribose 5-phosphate <=> Iminoerythrose 4-phosphate + Sedoheptulose 7-phosphate (R06590, EC 2.2.1.1). Catalysed by transketolase: BLGT_05570.
  AMP <=> ADP. ATP + AMP <=> 2 ADP (R00127, EC 2.7.4.3). Catalysed by adenylate kinase: BLGT_08870.
  IMP <=> 1-(5'-Phosphoribosyl)-5-formamido-4-imidazolecarboxamide. IMP + H2O <=> 1-(5'-Phosphoribosyl)-5-formamido-4-imidazolecarboxamide (R01127, EC 3.5.4.10). Catalysed by phosphoribosylaminoimidazolecarboxamide formyltransferase / IMP cyclohydrolase: purH (BLGT_05460).
  IMP <=> Xanthosine 5'-phosphate. IMP + NAD+ + H2O <=> Xanthosine 5'-phosphate + NADH + H+ (R01130, EC 1.1.1.205). Catalysed by IMP dehydrogenase: BLGT_05775, BLGT_08190.
  Xanthosine 5'-phosphate <=> Xanthine. Xanthosine 5'-phosphate + Diphosphate <=> Xanthine + 5-Phospho-alpha-D-ribose 1-diphosphate (R02142, EC 2.4.2.22, 2.4.2.8). Catalysed by hypoxanthine phosphoribosyltransferase: BLGT_08445; xanthine phosphoribosyltransferase: BLGT_04615.
  L-Asparagine <=> L-Aspartate. L-Asparagine + H2O <=> L-Aspartate + Ammonia (R00485, EC 3.5.1.1). Catalysed by L-asparaginase / beta-aspartyl-peptidase: BLGT_03175.
  (S)-Lactate <=> Pyruvate. (S)-Lactate + NAD+ <=> Pyruvate + NADH + H+ (R00703, EC 1.1.1.27). Catalysed by L-lactate dehydrogenase: ldh (BLGT_05600), BLGT_06945.
  Ethanol <=> Acetaldehyde. Ethanol + NAD+ <=> Acetaldehyde + NADH + H+ (R00754, EC 1.1.1.1). Catalysed by acetaldehyde dehydrogenase / alcohol dehydrogenase: BLGT_08990.
  5-Phosphoribosylamine <=> 5-Phospho-alpha-D-ribose 1-diphosphate. 5-Phosphoribosylamine + Diphosphate + L-Glutamate <=> L-Glutamine + 5-Phospho-alpha-D-ribose 1-diphosphate + H2O (R01072, EC 2.4.2.14). Catalysed by amidophosphoribosyltransferase: BLGT_03355.
  L-Leucine <=> 4-Methyl-2-oxopentanoate. L-Leucine + 2-Oxoglutarate <=> 4-Methyl-2-oxopentanoate + L-Glutamate (R01090, EC 2.6.1.42). Catalysed by branched-chain amino acid aminotransferase: BLGT_04825.
  alpha-D-Glucose <=> beta-D-Glucose (R01602, EC 5.1.3.3). Catalysed by aldose 1-epimerase: BLGT_06660, BLGT_06665.
  beta-D-Glucose <=> beta-D-Glucose 6-phosphate. ATP + beta-D-Glucose <=> ADP + beta-D-Glucose 6-phosphate (R01600, EC 2.7.1.2). Catalysed by glucokinase: BLGT_06750, BLGT_08395.
  beta-D-Glucose <=> beta-D-Glucose 6-phosphate. Polyphosphate + beta-D-Glucose <=> Polyphosphate + beta-D-Glucose 6-phosphate (R02187, EC 2.7.1.63). Catalysed by polyphosphate glucokinase: BLGT_07500.
  Apo-[acyl-carrier protein] <=> Acyl-carrier protein. CoA + Apo-[acyl-carrier protein] <=> Adenosine 3',5'-bisphosphate + Acyl-carrier protein (R01625, EC 2.7.8.7). Catalysed by holo-[acyl-carrier protein] synthase: BLGT_09290.
  alpha-D-Glucose <=> alpha-D-Glucose 6-phosphate. ATP + alpha-D-Glucose <=> ADP + alpha-D-Glucose 6-phosphate (R01786, EC 2.7.1.2). Catalysed by glucokinase: BLGT_06750, BLGT_08395.
  alpha-D-Glucose <=> alpha-D-Glucose 6-phosphate. Polyphosphate + alpha-D-Glucose <=> Polyphosphate + alpha-D-Glucose 6-phosphate (R02189, EC 2.7.1.63). Catalysed by polyphosphate glucokinase: BLGT_07500.
  N-Acetylornithine <=> N-Acetyl-L-glutamate 5-semialdehyde. N-Acetylornithine + 2-Oxoglutarate <=> N-Acetyl-L-glutamate 5-semialdehyde + L-Glutamate (R02283, EC 2.6.1.11). Catalysed by acetylornithine/N-succinyldiaminopimelate aminotransferase: BLGT_03655.
  Prunasin <=> Mandelonitrile. Prunasin + H2O <=> Mandelonitrile + D-Glucose (R02558, EC 3.2.1.21). Catalysed by beta-glucosidase: BLGT_07995, BLGT_08015.
  Prunasin <=> Amygdalin. Prunasin + D-Glucose <=> Amygdalin + H2O (R02985, EC 3.2.1.21). Catalysed by beta-glucosidase: BLGT_07995, BLGT_08015.
  5-Phosphoribosylamine <=> 5'-Phosphoribosylglycinamide. ATP + 5-Phosphoribosylamine + Glycine <=> ADP + Orthophosphate + 5'-Phosphoribosylglycinamide (R04144, EC 6.3.4.13). Catalysed by phosphoribosylamine---glycine ligase: BLGT_03345.
  5'-Phosphoribosyl-N-formylglycinamide <=> 2-(Formamido)-N1-(5'-phosphoribosyl)acetamidine. ATP + 5'-Phosphoribosyl-N-formylglycinamide + L-Glutamine + H2O <=> ADP + Orthophosphate + 2-(Formamido)-N1-(5'-phosphoribosyl)acetamidine + L-Glutamate (R04463, EC 6.3.5.3). Catalysed by phosphoribosylformylglycinamidine synthase: BLGT_03430.
  2-(Formamido)-N1-(5'-phosphoribosyl)acetamidine <=> Aminoimidazole ribotide. ATP + 2-(Formamido)-N1-(5'-phosphoribosyl)acetamidine <=> ADP + Orthophosphate + Aminoimidazole ribotide (R04208, EC 6.3.3.1). Catalysed by phosphoribosylformylglycinamidine cyclo-ligase: BLGT_03350.
  Aminoimidazole ribotide <=> 5-Carboxyamino-1-(5-phospho-D-ribosyl)imidazole. ATP + Aminoimidazole ribotide + HCO3- <=> ADP + Orthophosphate + 5-Carboxyamino-1-(5-phospho-D-ribosyl)imidazole (R07404, EC 6.3.4.18). Catalysed by 5-(carboxyamino)imidazole ribonucleotide synthase: BLGT_03315.
  5-Carboxyamino-1-(5-phospho-D-ribosyl)imidazole <=> 1-(5-Phospho-D-ribosyl)-5-amino-4-imidazolecarboxylate (R07405, EC 5.4.99.18). Catalysed by 5-(carboxyamino)imidazole ribonucleotide mutase: BLGT_03310.
  1-(5-Phospho-D-ribosyl)-5-amino-4-imidazolecarboxylate <=> 1-(5'-Phosphoribosyl)-5-amino-4-(N-succinocarboxamide)-imidazole. ATP + 1-(5-Phospho-D-ribosyl)-5-amino-4-imidazolecarboxylate + L-Aspartate <=> ADP + Orthophosphate + 1-(5'-Phosphoribosyl)-5-amino-4-(N-succinocarboxamide)-imidazole (R04591, EC 6.3.2.6). Catalysed by phosphoribosylaminoimidazole-succinocarboxamide synthase: BLGT_03435.
  1-(5'-Phosphoribosyl)-5-amino-4-(N-succinocarboxamide)-imidazole <=> 1-(5'-Phosphoribosyl)-5-amino-4-imidazolecarboxamide. 1-(5'-Phosphoribosyl)-5-amino-4-(N-succinocarboxamide)-imidazole <=> Fumarate + 1-(5'-Phosphoribosyl)-5-amino-4-imidazolecarboxamide (R04559, EC 4.3.2.2). Catalysed by adenylosuccinate lyase: BLGT_07805.
  1-(5'-Phosphoribosyl)-5-amino-4-imidazolecarboxamide <=> 1-(5'-Phosphoribosyl)-5-formamido-4-imidazolecarboxamide. 10-Formyltetrahydrofolate + 1-(5'-Phosphoribosyl)-5-amino-4-imidazolecarboxamide <=> Tetrahydrofolate + 1-(5'-Phosphoribosyl)-5-formamido-4-imidazolecarboxamide (R04560, EC 2.1.2.3). Catalysed by phosphoribosylaminoimidazolecarboxamide formyltransferase / IMP cyclohydrolase: purH.
  5'-Phosphoribosylglycinamide <=> 5'-Phosphoribosyl-N-formylglycinamide. Formate + ATP + 5'-Phosphoribosylglycinamide <=> ADP + Orthophosphate + 5'-Phosphoribosyl-N-formylglycinamide (R06974, EC 6.3.1.21). Catalysed by phosphoribosylglycinamide formyltransferase 2: BLGT_03445.
  Very-long-chain acyl-CoA <=> Very-long-chain alpha-carboxyacyl-CoA. ATP + Very-long-chain acyl-CoA + HCO3- <=> ADP + Orthophosphate + Very-long-chain alpha-carboxyacyl-CoA (R13256, EC 6.4.1.-). Catalysed by acetyl-CoA/propionyl-CoA/long-chain acyl-CoA carboxylase, biotin carboxylase, biotin carboxyl carrier protein: BLGT_03240, BLGT_09310.
  Links Sinigrin and Sinigrin-6-phosphate. Sinigrin + Protein N(pi)-phospho-L-histidine <=> Sinigrin-6-phosphate + Protein histidine (R13791, EC 2.7.1.-). Catalysed by beta-glucoside PTS system EIICBA component: BLGT_08715.
  UDP-glucose <=> D-Glucose 1-phosphate. UTP + D-Glucose 1-phosphate <=> Diphosphate + UDP-glucose (R00289, EC 2.7.7.9). Catalysed by UTP--glucose-1-phosphate uridylyltransferase: BLGT_05435.
  D-Fructose <=> D-Fructose 6-phosphate. ATP + D-Fructose <=> ADP + D-Fructose 6-phosphate (R00760, EC 2.7.1.4). Catalysed by fructokinase: BLGT_06760.
  Sucrose <=> D-Fructose. Sucrose + H2O <=> D-Fructose + D-Glucose (R00801, EC 3.2.1.20, 3.2.1.26). Catalysed by alpha-glucosidase: BLGT_00845; beta-fructofuranosidase: BLGT_02655, BLGT_07185.
  Enzyme N6-(dihydrolipoyl)lysine + NAD+ <=> Enzyme N6-(lipoyl)lysine + NADH + H+ (R07618, EC 1.8.1.4). Catalysed by dihydrolipoyl dehydrogenase: BLGT_03590.

Modules complete in this genome:
  Valine/isoleucine biosynthesis, pyruvate => valine / 2-oxobutanoate => isoleucine (M00019)
  Threonine biosynthesis, aspartate => homoserine => threonine (M00018)
  Leucine biosynthesis, 2-oxoisovalerate => 2-oxoisocaproate (M00432)
